1382925.3 (emmamglass/reconstructor): Nitrogen metabolism
Organism: Helicobacter pylori oki673
4 reactions and 6 genes.
The model file names no subsystems; reactions are grouped by the subsystem or pathway that their identifiers have in BiGG, VMH, KEGG or MetaCyc, so a group may be only a fragment of its pathway.
Gene identifiers with a prefix, such as hpye:HPOKI154_03935, appear to be sequence matches in KEGG and can belong to other species.

- Ethylnitronate + FMNH2 + O2 + H+ <-> FMN + Acetaldehyde + Nitrite + H2O in the cytosol. ethylnitronate:oxygen 2-oxidoreductase (nitrite-forming) (EC 1.13.12.16), encoded by hpye:HPOKI154_03935.
- 3 NADH + 4 H+ + Nitrite -> NH4OH + H2O + 3 NAD in the cytosol. ammonium-hydroxide:NADP+ oxidoreductase (EC 1.7.1.4), encoded by pca:Pcar_2879.
- Carbamate + ATP <-> ADP + Carbamoylphosphate in the cytosol. ATP:carbamate phosphotransferase (EC 2.7.2.2), encoded by hpyg:HPOKI673_06210 or haxi:HAALTHF_04080n or hpyg:HPOKI673_04655.
- N2 + 16 H2O + 16 ATP + 8 Reducedferredoxin <-> 16 ADP + 16 Phosphate + 2 NH3 + 6 H+ + 8 Oxidizedferredoxin + H2 in the cytosol. reduced ferredoxin:dinitrogen oxidoreductase (ATP-hydrolysing) (EC 1.18.6.1), encoded by mvu:Metvu_0884.